EMBL GEMs Mycobacterium abscessus: Carbohydrates and related molecules
Organism: Mycobacterium abscessus
12 reactions and 7 genes.
The model file names no subsystems; reactions are grouped by the subsystem or pathway that their identifiers have in BiGG, VMH, KEGG or MetaCyc, so a group may be only a fragment of its pathway.

1. Aldehyde dehydrogenase  propanal  NAD (ALDD3)
   H2O + Nicotinamide adenine dinucleotide + Propanal -> 2 H+ + Nicotinamide adenine dinucleotide - reduced + Propionate (n-C3:0)  (cytosol)
   Genes: YP_001705207.1 or YP_001705270.1

2. Aldehyde dehydrogenase  aminoacetaldehyde  NAD (ALDD31_1)
   H2O + Nicotinamide adenine dinucleotide + Aminoacetaldehyde -> Glycine + H+ + Nicotinamide adenine dinucleotide - reduced  (cytosol)
   Genes: YP_001705207.1 or YP_001705270.1

3. Aldehyde dehydrogenase  hexanal  NAD (ALDD6), EC 1.2.1.3, 1.2.1.36, 1.2.1.48
   H2O + Nicotinamide adenine dinucleotide + Hexanal -> 2 H+ + Hexanoate (n-C6:0) + Nicotinamide adenine dinucleotide - reduced  (cytosol)
   Genes: YP_001705207.1 or YP_001705270.1

4. Arabinose reductase (ARABRr), EC 1.1.1.2, 1.1.1.21
   L-Arabinose + H+ + Nicotinamide adenine dinucleotide phosphate - reduced <-> Nicotinamide adenine dinucleotide phosphate + L Arabinitol  (cytosol)
   Genes: YP_001702268.1

5. Beta glucosidase  cellobiose (BG_CELLB), EC 3.2.1.21, 3.2.1.74
   H2O + Cellobiose -> 2 D-Glucose  (extracellular space)
   Genes: YP_001703923.1

6. Beta glucosidase  methyl alpha D glucoside (BG_MADG), EC 3.2.1.21
   H2O + Alpha Methyl D glucoside -> D-Glucose + Methanol  (extracellular space)
   Genes: YP_001703923.1

7. Beta glucosidase (BG_MBDG), EC 3.2.1.21
   H2O + Beta Methylglucoside -> D-Glucose + Methanol  (extracellular space)
   Genes: YP_001703923.1

8. FORAMD, EC 3.5.1.49
   H2O + Formamide -> Formate + Ammonium  (cytosol)
   Genes: YP_001702760.1

9. Glyoxalate carboligase (GLXCBL), EC 4.1.1.47
   2 Glyoxylate + H+ -> CO2 + 2 Hydroxy 3 oxopropanoate  (cytosol)
   Genes: YP_001703272.1

10. 2 hydroxy 3 oxopropionate reductase  NAD (HOXPRx), EC 1.1.1, 1.1.1.60
   (R)-Glycerate + Nicotinamide adenine dinucleotide <-> H+ + Nicotinamide adenine dinucleotide - reduced + 2 Hydroxy 3 oxopropanoate  (cytosol)

11. Inositol catabolic reactions  lumped (INSCR)
   ATP + 2-Inosose -> ADP + Dihydroxyacetone phosphate + 2 H+ + Malonate semialdehyde  (cytosol)

12. Tartrate decarboxylase (TARTDC), EC 4.1.1.73
   H+ + L-tartrate -> CO2 + (R)-Glycerate  (cytosol)
   Genes: YP_001705143.1

Genes: YP_001705207.1, YP_001705270.1, YP_001702268.1, YP_001703923.1, YP_001702760.1, YP_001703272.1, YP_001705143.1